# Cardiolipin Biosynthesis CL(i-13:0/a-21:0/18:2(9Z,11Z)/i-12:0) (SMP0056240, PW057158)

Organism: Homo sapiens
Category: Disease

## Description
Cardiolipin (CL) is an important component of the inner mitochondrial membrane where it constitutes about 20% of the total lipid composition. It is essential for the optimal function of numerous enzymes that are involved in mitochondrial energy metabolism. (Wikipedia) Cardiolipin biosynthesis occurs mainly in the mitochondria, but there also exists an alternative synthesis route for CDP-diacylglycerol that takes place in the endoplasmic reticulum. This second route may supplement this pathway. All membrane-localized enzymes are coloured dark green in the image. First, dihydroxyacetone phosphate (or glycerone phosphate) from glycolysis is used by the cytosolic enzyme glycerol-3-phosphate dehydrogenase [NAD(+)] to synthesize sn-glycerol 3-phosphate. Second, the mitochondrial outer membrane enzyme glycerol-3-phosphate acyltransferase esterifies an acyl-group to the sn-1 position of sn-glycerol 3-phosphate to form 1-acyl-sn-glycerol 3-phosphate (lysophosphatidic acid or LPA). Third, the enzyme 1-acyl-sn-glycerol-3-phosphate acyltransferase converts LPA into phosphatidic acid (PA or 1,2-diacyl-sn-glycerol 3-phosphate) by esterifying an acyl-group to the sn-2 position of the glycerol backbone. PA is then transferred to the inner mitochondrial membrane to continue cardiolipin synthesis. Fourth, magnesium-dependent phosphatidate cytidylyltransferase catalyzes the conversion of PA into CDP-diacylglycerol. Fifth, CDP-diacylglycerol--glycerol-3-phosphate 3-phosphatidyltransferase synthesizes phosphatidylglycerophosphate (PGP). Sixth, phosphatidylglycerophosphatase and protein-tyrosine phosphatase dephosphorylates PGP to form phosphatidylglycerol (PG). Last, cardiolipin synthase catalyzes the synthesis of cardiolipin by transferring a phosphatidyl group from a second CDP-diacylglycerol to PG. It requires a divalent metal cation cofactor. Newly synthesized cardiolipins undergo remodeling, a process carried out by the enzyme tafazzin. A mutated tafazzin gene disrupts this post-synthetic remodeling and causes Barth syndrome (BTHS), an X-linked human disease (PMID: 16973164). BTHS patients seem to lack acyl specificity and consequently, many potential cardiolipin species can exist (PMID: 16226238).

## Steps
1. NADH + Dihydroxyacetone phosphate + Hydrogen Ion => NAD + Glycerol 3-phosphate; enzyme: Glycerol-3-phosphate dehydrogenase [NAD(+)], cytoplasmic (GPD1)
2. Isotridecanoyl-CoA + Glycerol 3-phosphate => Coenzyme A + LPA(i-13:0/0:0); enzyme: Glycerol-3-phosphate acyltransferase 1, mitochondrial (GPAM)
3. LPA(i-13:0/0:0) + Anteisoheneicosanoyl-CoA => Coenzyme A + PA(i-13:0/a-21:0); enzyme: 1-acyl-sn-glycerol-3-phosphate acyltransferase epsilon (AGPAT5)
4. Cytidine triphosphate + PA(i-13:0/a-21:0) => Pyrophosphate + CDP-DG(i-13:0/a-21:0); enzyme: Phosphatidate cytidylyltransferase 2 (CDS2); EC 2.7.7.41
5. CDP-DG(i-13:0/a-21:0) + Glycerol 3-phosphate => Cytidine monophosphate + PGP(i-13:0/a-21:0); enzyme: CDP-diacylglycerol--glycerol-3-phosphate 3-phosphatidyltransferase, mitochondrial (PGS1); EC 2.7.8.5
6. PGP(i-13:0/a-21:0) + Water => PG(i-13:0/a-21:0) + Phosphate; enzyme: Phosphatidylglycerophosphatase and protein-tyrosine phosphatase 1 (PTPMT1)
7. CDP-DG(18:2(9Z,11Z)/i-12:0) + PG(i-13:0/a-21:0) => Cytidine monophosphate + CL(i-13:0/a-21:0/18:2(9Z,11Z)/i-12:0); enzyme: Cardiolipin synthase (CRLS1)

## Linked pathways
Glycolysis via Dihydroxyacetone phosphate

## Proteins
Phosphatidate cytidylyltransferase 2 (CDS2, O95674); Cardiolipin synthase (CRLS1, Q9UJA2); CDP-diacylglycerol--glycerol-3-phosphate 3-phosphatidyltransferase, mitochondrial (PGS1, Q32NB8); Glycerol-3-phosphate acyltransferase 1, mitochondrial (GPAM, Q9HCL2); Glycerol-3-phosphate dehydrogenase [NAD(+)], cytoplasmic (GPD1, P21695); Phosphatidylglycerophosphatase and protein-tyrosine phosphatase 1 (PTPMT1, Q8WUK0); 1-acyl-sn-glycerol-3-phosphate acyltransferase epsilon (AGPAT5, Q9NUQ2)

## Metabolites
Anteisoheneicosanoyl-CoA; CDP-DG(18:2(9Z,11Z)/i-12:0); CDP-DG(i-13:0/a-21:0); CL(i-13:0/a-21:0/18:2(9Z,11Z)/i-12:0); Coenzyme A; Cytidine monophosphate; Cytidine triphosphate; Dihydroxyacetone phosphate; Glycerol 3-phosphate; Hydrogen Ion; Isotridecanoyl-CoA; LPA(i-13:0/0:0); NAD; NADH; PA(i-13:0/a-21:0); PG(i-13:0/a-21:0); PGP(i-13:0/a-21:0); Phosphate; Pyrophosphate; Water

## References
PMID 16678169, PMID 21173190, PMID 22409430, PMID 18238778, PMID 16460752, PMID 24549054, PMID 7772607, PMID 14702039, PMID 17974005